Cardiolipin Biosynthesis CL(16:0/19:0/i-19:0/25:0) (SMP0206876)

Organism: Homo sapiens
Category: Metabolite Pathway / Metabolic

Summary:
Cardiolipin (CL) is an important component of the inner mitochondrial membrane where it constitutes about 20% of the total lipid composition. It is essential for the optimal function of numerous enzymes that are involved in mitochondrial energy metabolism (Wikipedia). Cardiolipin biosynthesis occurs mainly in the mitochondria, but there also exists an alternative synthesis route for CDP-diacylglycerol that takes place in the endoplasmic reticulum. This second route may supplement this pathway. All membrane-localized enzymes are coloured dark green in the image. First, dihydroxyacetone phosphate (or glycerone phosphate) from glycolysis is used by the cytosolic enzyme glycerol-3-phosphate dehydrogenase [NAD(+)] to synthesize sn-glycerol 3-phosphate. Second, the mitochondrial outer membrane enzyme glycerol-3-phosphate acyltransferase esterifies an acyl-group to the sn-1 position of sn-glycerol 3-phosphate to form 1-acyl-sn-glycerol 3-phosphate (lysophosphatidic acid or LPA). Third, the enzyme 1-acyl-sn-glycerol-3-phosphate acyltransferase converts LPA into phosphatidic acid (PA or 1,2-diacyl-sn-glycerol 3-phosphate) by esterifying an acyl-group to the sn-2 position of the glycerol backbone. PA is then transferred to the inner mitochondrial membrane to continue cardiolipin synthesis. Fourth, magnesium-dependent phosphatidate cytidylyltransferase catalyzes the conversion of PA into CDP-diacylglycerol. Fifth, CDP-diacylglycerol--glycerol-3-phosphate 3-phosphatidyltransferase synthesizes phosphatidylglycerophosphate (PGP). Sixth, phosphatidylglycerophosphatase and protein-tyrosine phosphatase dephosphorylates PGP to form phosphatidylglycerol (PG). Last, cardiolipin synthase catalyzes the synthesis of cardiolipin by transferring a phosphatidyl group from a second CDP-diacylglycerol to PG. It requires a divalent metal cation cofactor.

References:
PMID 16678169, PMID 21173190, PMID 22409430, PMID 16460752, PMID 24549054, PMID 7772607, PMID 14702039, PMID 17974005